A KEGG organism pathway
Organism: Ruminococcus bovis (Prokaryotes > Bacteria > Clostridia > Ruminococcus) (part 4 of 4)
Genes are placed on KEGG's reference pathway by orthology. The organism may not use every step.

Further reactions:
- Dimethylallyl diphosphate <=> tRNA containing 6-isopentenyladenosine. Dimethylallyl diphosphate + tRNA adenine <=> Diphosphate + tRNA containing 6-isopentenyladenosine (R01122, EC 2.5.1.75). Catalysed by tRNA dimethylallyltransferase: miaA (E5Z56_10940).
- 2-Oxobutanoate <=> Propanoyl-CoA. 2-Oxobutanoate + CoA <=> Propanoyl-CoA + Formate (R06987, EC 2.3.1.54). Catalysed by formate C-acetyltransferase: pflB.
- D-Fructose 1-phosphate <=> Glycerone phosphate. D-Fructose 1-phosphate <=> Glycerone phosphate + D-Glyceraldehyde (R02568, EC 4.1.2.13). Catalysed by fructose-bisphosphate aldolase, class II: fba.
- D-Fructose 1-phosphate <=> D-Fructose 1,6-bisphosphate. ATP + D-Fructose 1-phosphate <=> ADP + D-Fructose 1,6-bisphosphate (R13203, EC 2.7.1.56). Catalysed by 1-phosphofructokinase: pfkB (E5Z56_00380).
- D-Fructose <=> D-Fructose 1-phosphate. Protein N(pi)-phospho-L-histidine + D-Fructose <=> Protein histidine + D-Fructose 1-phosphate (R03232, EC 2.7.1.202). Catalysed by fructose PTS system EIIBC or EIIC component: E5Z56_00385.
- alpha-D-Glucose <=> beta-D-Glucose (R01602, EC 5.1.3.3). Catalysed by aldose 1-epimerase: E5Z56_03240.
- beta-D-Glucose <=> beta-D-Glucose 6-phosphate. ATP + beta-D-Glucose <=> ADP + beta-D-Glucose 6-phosphate (R01600, EC 2.7.1.2). Catalysed by glucokinase: E5Z56_04870.
- CTP <=> CMP. CTP + H2O <=> CMP + Diphosphate (R00515, EC 3.6.1.9). Catalysed by nucleoside triphosphate diphosphatase: mazG.
- CDP <=> CMP. ATP + CMP <=> ADP + CDP (R00512, EC 2.7.4.25). Catalysed by CMP/dCMP kinase: E5Z56_11365.
- dUDP <=> dUMP. ATP + dUMP <=> ADP + dUDP (R02098, EC 2.7.4.9). Catalysed by dTMP kinase: E5Z56_08395.
- dUMP <=> dCMP. dCMP + H2O <=> dUMP + Ammonia (R01663, EC 3.5.4.12). Catalysed by dCMP deaminase: E5Z56_04865.
- dUTP <=> UTP. UTP + Formate <=> dUTP + CO2 + H2O (R11635, EC 1.1.98.6). Catalysed by ribonucleoside-triphosphate reductase (formate): E5Z56_00970.
- CTP <=> dCTP. CTP + Formate <=> dCTP + CO2 + H2O (R11636, EC 1.1.98.6). Catalysed by ribonucleoside-triphosphate reductase (formate): E5Z56_00970.
- Glutaconyl-1-CoA <=> Crotonoyl-CoA. Glutaconyl-1-CoA <=> Crotonoyl-CoA + CO2 (R03028, EC 1.3.8.6, 7.2.4.5). Catalysed by carboxybiotin decarboxylase: E5Z56_09080.
- L-Serine <=> 5,10-Methylenetetrahydromethanopterin. L-Serine + 5,6,7,8-Tetrahydromethanopterin <=> 5,10-Methylenetetrahydromethanopterin + Glycine + H2O (R09099, EC 2.1.2.1). Catalysed by glycine hydroxymethyltransferase: E5Z56_07235.
- Chitobiose <=> N-Acetyl-D-glucosamine. Chitobiose + H2O <=> 2 N-Acetyl-D-glucosamine (R00022, EC 3.2.1.52). Catalysed by beta-N-acetylhexosaminidase: E5Z56_06315.
- Hydroxyproline <=> L-1-Pyrroline-3-hydroxy-5-carboxylate. Hydroxyproline + NAD+ <=> L-1-Pyrroline-3-hydroxy-5-carboxylate + NADH + H+ (R03291, EC 1.5.1.2). Catalysed by pyrroline-5-carboxylate reductase: proC.
- Hydroxyproline <=> L-1-Pyrroline-3-hydroxy-5-carboxylate. Hydroxyproline + NADP+ <=> L-1-Pyrroline-3-hydroxy-5-carboxylate + NADPH + H+ (R03293, EC 1.5.1.2). Catalysed by pyrroline-5-carboxylate reductase: proC.
- alpha-D-Ribose 1-phosphate <=> D-Ribose 5-phosphate (R01057, EC 5.4.2.2). Catalysed by phosphoglucomutase: E5Z56_00050.
- UMP <=> UTP. UTP + H2O <=> UMP + Diphosphate (R00662, EC 3.6.1.9). Catalysed by nucleoside triphosphate diphosphatase: mazG.
- UMP <=> Uracil. UMP + Diphosphate <=> Uracil + 5-Phospho-alpha-D-ribose 1-diphosphate (R00966, EC 2.4.2.9). Catalysed by uracil phosphoribosyltransferase: E5Z56_09595.
- Thiamin diphosphate <=> Thiamin monophosphate. Thiamin diphosphate + H2O <=> Thiamin monophosphate + Orthophosphate (R00615, EC 3.6.1.-). Catalysed by ribosome biogenesis GTPase / thiamine phosphate phosphatase: rsgA.
- Thiamin diphosphate <=> Thiamin triphosphate. Thiamin diphosphate + ADP <=> Thiamin triphosphate + AMP (R11319, EC 2.7.4.3). Catalysed by adenylate kinase: E5Z56_07035.
- meso-2,6-Diaminoheptanedioate <=> UDP-N-acetylmuramoyl-L-alanyl-gamma-D-glutamyl-meso-2,6-diaminopimelate. ATP + UDP-N-acetylmuramoyl-L-alanyl-D-glutamate + meso-2,6-Diaminoheptanedioate <=> ADP + Orthophosphate + UDP-N-acetylmuramoyl-L-alanyl-gamma-D-glutamyl-meso-2,6-diaminopimelate (R02788, EC 6.3.2.13). Catalysed by UDP-N-acetylmuramoyl-L-alanyl-D-glutamate--2,6-diaminopimelate ligase: E5Z56_05745.
- UDP-N-acetylmuramoyl-L-alanyl-gamma-D-glutamyl-meso-2,6-diaminopimelate <=> UDP-N-acetylmuramoyl-L-alanyl-D-glutamyl-6-carboxy-L-lysyl-D-alanyl-D-alanine. ATP + UDP-N-acetylmuramoyl-L-alanyl-gamma-D-glutamyl-meso-2,6-diaminopimelate + D-Alanyl-D-alanine <=> ADP + Orthophosphate + UDP-N-acetylmuramoyl-L-alanyl-D-glutamyl-6-carboxy-L-lysyl-D-alanyl-D-alanine (R04617, EC 6.3.2.10). Catalysed by UDP-N-acetylmuramoyl-tripeptide--D-alanyl-D-alanine ligase: E5Z56_05090.
- UDP-N-acetylmuramoyl-L-alanyl-D-glutamyl-6-carboxy-L-lysyl-D-alanyl-D-alanine <=> Undecaprenyl-diphospho-N-acetylmuramoyl-L-alanyl-D-glutamyl-meso-2,6-diaminopimeloyl-D-alanyl-D-alanine. UDP-N-acetylmuramoyl-L-alanyl-D-glutamyl-6-carboxy-L-lysyl-D-alanyl-D-alanine + di-trans,poly-cis-Undecaprenyl phosphate <=> UMP + Undecaprenyl-diphospho-N-acetylmuramoyl-L-alanyl-D-glutamyl-meso-2,6-diaminopimeloyl-D-alanyl-D-alanine (R05630, EC 2.7.8.13). Catalysed by phospho-N-acetylmuramoyl-pentapeptide-transferase: E5Z56_06215.
- Undecaprenyl-diphospho-N-acetylmuramoyl-L-alanyl-D-glutamyl-meso-2,6-diaminopimeloyl-D-alanyl-D-alanine <=> Undecaprenyl-diphospho-N-acetylmuramoyl-(N-acetylglucosamine)-L-alanyl-D-glutamyl-meso-2,6-diaminopimeloyl-D-alanyl-D-alanine. Undecaprenyl-diphospho-N-acetylmuramoyl-L-alanyl-D-glutamyl-meso-2,6-diaminopimeloyl-D-alanyl-D-alanine + UDP-N-acetyl-alpha-D-glucosamine <=> Undecaprenyl-diphospho-N-acetylmuramoyl-(N-acetylglucosamine)-L-alanyl-D-glutamyl-meso-2,6-diaminopimeloyl-D-alanyl-D-alanine + UDP (R05032, EC 2.4.1.227). Catalysed by UDP-N-acetylglucosamine--N-acetylmuramyl-(pentapeptide) pyrophosphoryl-undecaprenol N-acetylglucosamine transferase: murG (E5Z56_06225).
- UDP-glucose <=> D-Glucose 1-phosphate. UDP-glucose + H2O <=> UMP + D-Glucose 1-phosphate (R00287, EC 3.6.1.9). Catalysed by nucleoside triphosphate diphosphatase: mazG.
- Sucrose <=> D-Glucose + D-Fructose. Sucrose + H2O <=> D-Fructose + D-Glucose (R00801, EC 3.2.1.20). Catalysed by alpha-glucosidase: E5Z56_00580.
- Nicotinate D-ribonucleotide <=> Nicotinate. Nicotinate D-ribonucleotide + Diphosphate + ADP + Orthophosphate <=> Nicotinate + 5-Phospho-alpha-D-ribose 1-diphosphate + ATP + H2O + H+ (R01724, EC 6.3.4.21). Catalysed by nicotinate phosphoribosyltransferase: E5Z56_10165.
- Nicotinate D-ribonucleotide <=> Deamino-NAD+. Deamino-NAD+ + H2O <=> AMP + Nicotinate D-ribonucleotide (R03004, EC 3.6.1.22, 3.6.1.9). Catalysed by NAD+ diphosphatase: E5Z56_02185, E5Z56_09955; nucleoside triphosphate diphosphatase: mazG.
- NAD+ <=> NADP+. ATP + NAD+ <=> ADP + NADP+ (R00104, EC 2.7.1.23). Catalysed by NAD+ kinase: E5Z56_09190.
- NAD+ <=> Nicotinamide. NAD+ + Histone N6-acetyl-L-lysine + H2O <=> Nicotinamide + Histone-L-lysine + O-Acetyl-ADP-ribose + H+ (R10633, EC 2.3.1.286). Catalysed by NAD-dependent protein deacetylase/lipoamidase: E5Z56_05980.
- NAD+ <=> Nicotinamide. NAD+ + Protein N6-acetyl-L-lysine + H2O <=> Nicotinamide + Protein lysine + O-Acetyl-ADP-ribose + H+ (R10634, EC 2.3.1.286). Catalysed by NAD-dependent protein deacetylase/lipoamidase: E5Z56_05980.
- dGDP <=> dGTP. dGTP + Pyruvate <=> dGDP + Phosphoenolpyruvate (R01858, EC 2.7.1.40). Catalysed by pyruvate kinase: pyk.
- dGDP <=> dGMP. ATP + dGMP <=> ADP + dGDP (R02090, EC 2.7.4.8). Catalysed by guanylate kinase: E5Z56_00025, E5Z56_11505.
- dCDP <=> dCMP. ATP + dCMP <=> ADP + dCDP (R01665, EC 2.7.4.25). Catalysed by CMP/dCMP kinase: E5Z56_11365.
- L-Alanine <=> D-Alanine (R00401, EC 5.1.1.1). Catalysed by alanine racemase: alr (E5Z56_06030).
- Indole <=> L-Tryptophan. L-Serine + Indole <=> L-Tryptophan + H2O (R00674, EC 4.2.1.20). Catalysed by tryptophan synthase alpha chain: E5Z56_04165; tryptophan synthase beta chain: trpB.
- Pyridoxamine phosphate <=> Pyridoxamine. ATP + Pyridoxamine <=> ADP + Pyridoxamine phosphate (R02493, EC 2.7.1.35). Catalysed by pyridoxine kinase: E5Z56_06700.
- O-Phospho-L-serine <=> L-Cysteine. O-Phospho-L-serine + Hydrogen sulfide <=> L-Cysteine + Orthophosphate (R07274, EC 2.5.1.47). Catalysed by cysteine synthase: cysK.
- dTTP <=> dTMP. dTTP + H2O <=> dTMP + Diphosphate (R11323, EC 3.6.1.9). Catalysed by nucleoside triphosphate diphosphatase: mazG.
- Thymidine <=> dTMP. dTMP + H2O <=> Thymidine + Orthophosphate (R01569, EC 3.1.3.89). Catalysed by 5'-deoxynucleotidase: E5Z56_01260.
- Biotin <=> Biotinyl-5'-AMP. ATP + Biotin <=> Diphosphate + Biotinyl-5'-AMP (R01074, EC 6.3.4.15). Catalysed by BirA family transcriptional regulator, biotin operon repressor / biotin---[acetyl-CoA-carboxylase] ligase: E5Z56_05855.
- Biotinyl-5'-AMP <=> Holo-[carboxylase]. Biotinyl-5'-AMP + Apo-[carboxylase] <=> AMP + Holo-[carboxylase] (R05145, EC 6.3.4.15). Catalysed by BirA family transcriptional regulator, biotin operon repressor / biotin---[acetyl-CoA-carboxylase] ligase: E5Z56_05855.
- Starch <=> Dextrin. Starch <=> Dextrin + Maltose (R02112, EC 3.2.1.1, 3.2.1.133). Catalysed by alpha-amylase: E5Z56_01070, E5Z56_01080, E5Z56_02515, E5Z56_05765; cyclomaltodextrinase / maltogenic alpha-amylase / neopullulanase: E5Z56_00530, E5Z56_01610, E5Z56_04705; maltose alpha-D-glucosyltransferase / alpha-amylase: E5Z56_05830.
- Cyclomaltodextrin <=> Maltodextrin. Cyclomaltodextrin + H2O <=> Maltodextrin (R03122, EC 3.2.1.54). Catalysed by cyclomaltodextrinase / maltogenic alpha-amylase / neopullulanase: E5Z56_00530, E5Z56_01610, E5Z56_04705.
- Maltodextrin <=> Maltose. Maltodextrin + H2O <=> Maltose (R11262, EC 3.2.1.1, 3.2.1.133). Catalysed by alpha-amylase: E5Z56_01070, E5Z56_01080, E5Z56_02515, E5Z56_05765; cyclomaltodextrinase / maltogenic alpha-amylase / neopullulanase: E5Z56_00530, E5Z56_01610, E5Z56_04705; maltose alpha-D-glucosyltransferase / alpha-amylase: E5Z56_05830.
- Maltose <=> D-Glucose. Maltose + H2O <=> 2 D-Glucose (R00028, EC 3.2.1.20). Catalysed by alpha-glucosidase: E5Z56_00580.
- Maltose <=> alpha,alpha-Trehalose (R01557, EC 5.4.99.16). Catalysed by maltose alpha-D-glucosyltransferase / alpha-amylase: E5Z56_05830.
- Maltose <=> D-Glucose. Amylose + n D-Glucose <=> n Maltose (R05196, EC 2.4.1.25). Catalysed by 4-alpha-glucanotransferase: malQ.
- Propanoate <=> Propanoyl-CoA. ATP + Propanoate + CoA <=> AMP + Diphosphate + Propanoyl-CoA (R00925, EC 6.2.1.1). Catalysed by acetyl-CoA synthetase: E5Z56_01895.
- Propanoate <=> Propanoyl phosphate. ATP + Propanoate <=> ADP + Propanoyl phosphate (R01353, EC 2.7.2.1). Catalysed by acetate kinase: E5Z56_08510.
- D-Tagatose 6-phosphate <=> D-Tagatose 1,6-bisphosphate. D-Tagatose 6-phosphate + ATP <=> D-Tagatose 1,6-bisphosphate + ADP (R03236, EC 2.7.1.11). Catalysed by 6-phosphofructokinase 1: pfkA; ATP-dependent phosphofructokinase / diphosphate-dependent phosphofructokinase: E5Z56_04515.
- D-Tagatose 6-phosphate <=> D-Tagatose 1,6-bisphosphate. CTP + D-Tagatose 6-phosphate <=> CDP + D-Tagatose 1,6-bisphosphate (R03237, EC 2.7.1.11). Catalysed by 6-phosphofructokinase 1: pfkA.
- D-Tagatose 6-phosphate <=> D-Tagatose 1,6-bisphosphate. UTP + D-Tagatose 6-phosphate <=> UDP + D-Tagatose 1,6-bisphosphate (R03238, EC 2.7.1.11). Catalysed by 6-phosphofructokinase 1: pfkA.
- D-Tagatose 6-phosphate <=> D-Tagatose 1,6-bisphosphate. ITP + D-Tagatose 6-phosphate <=> IDP + D-Tagatose 1,6-bisphosphate (R03239, EC 2.7.1.11). Catalysed by 6-phosphofructokinase 1: pfkA.
- 3,4-Dihydroxymandelaldehyde <=> 3,4-Dihydroxyphenylethyleneglycol. 3,4-Dihydroxyphenylethyleneglycol + NAD+ <=> 3,4-Dihydroxymandelaldehyde + NADH + H+ (R04880, EC 1.1.1.1). Catalysed by acetaldehyde dehydrogenase / alcohol dehydrogenase: adhE.
- N-Methylhydantoin <=> N-Carbamoylsarcosine. ATP + N-Methylhydantoin + 2 H2O <=> ADP + Orthophosphate + N-Carbamoylsarcosine (R03187, EC 3.5.2.14). Catalysed by N-methylhydantoinase B: E5Z56_09550.
- 3'-Phosphoadenylyl sulfate <=> Adenylyl sulfate. 3'-Phosphoadenylyl sulfate + H2O <=> Adenylyl sulfate + Orthophosphate (R00508, EC 3.1.3.7). Catalysed by bifunctional oligoribonuclease and PAP phosphatase NrnA: E5Z56_04500.
- sn-Glycerol 3-phosphate <=> Glycerone phosphate. sn-Glycerol 3-phosphate + NAD+ <=> Glycerone phosphate + NADH + H+ (R00842, EC 1.1.1.94). Catalysed by glycerol-3-phosphate dehydrogenase (NAD(P)+): E5Z56_09300.
- sn-Glycerol 3-phosphate <=> Glycerone phosphate. sn-Glycerol 3-phosphate + NADP+ <=> Glycerone phosphate + NADPH + H+ (R00844, EC 1.1.1.94). Catalysed by glycerol-3-phosphate dehydrogenase (NAD(P)+): E5Z56_09300.
- sn-Glycerol 3-phosphate <=> 1-Acyl-sn-glycerol 3-phosphate. Acyl phosphate + sn-Glycerol 3-phosphate <=> 1-Acyl-sn-glycerol 3-phosphate + Orthophosphate (R12241, EC 2.3.1.275). Catalysed by acyl phosphate:glycerol-3-phosphate acyltransferase: plsY (E5Z56_08230).
- 1,2-Diacyl-sn-glycerol <=> Phosphatidate. ATP + 1,2-Diacyl-sn-glycerol <=> ADP + Phosphatidate (R02240, EC 2.7.1.107). Catalysed by diacylglycerol kinase (ATP): E5Z56_00365.
- 1,2-Diacyl-sn-glycerol <=> 3-D-Glucosyl-1,2-diacylglycerol. UDP-glucose + 1,2-Diacyl-sn-glycerol <=> UDP + 3-D-Glucosyl-1,2-diacylglycerol (R02689, EC 2.4.1.315). Catalysed by processive 1,2-diacylglycerol beta-glucosyltransferase: E5Z56_05775.
- 3-D-Glucosyl-1,2-diacylglycerol <=> Diglucosyldiacylglycerol. 3-D-Glucosyl-1,2-diacylglycerol + UDP-glucose <=> Diglucosyldiacylglycerol + UDP (R04377, EC 2.4.1.315). Catalysed by processive 1,2-diacylglycerol beta-glucosyltransferase: E5Z56_05775.
- Ethylene glycol <=> Glycolaldehyde. Ethylene glycol + NAD+ <=> Glycolaldehyde + NADH + H+ (R01781, EC 1.1.1.77). Catalysed by lactaldehyde reductase: fucO (E5Z56_00945).
- CDP-diacylglycerol <=> Phosphatidylglycerophosphate. CDP-diacylglycerol + sn-Glycerol 3-phosphate <=> CMP + Phosphatidylglycerophosphate (R01801, EC 2.7.8.5). Catalysed by CDP-diacylglycerol---glycerol-3-phosphate 3-phosphatidyltransferase: pgsA (E5Z56_03470).
- CDP-diacylglycerol + Phosphatidylglycerol <=> Cardiolipin. Phosphatidylglycerol + CDP-diacylglycerol <=> Cardiolipin + CMP (R02030, EC 2.7.8.41). Catalysed by cardiolipin synthase (CMP-forming): E5Z56_01175.
- Cardiolipin <=> Phosphatidylglycerol. 2 Phosphatidylglycerol <=> Cardiolipin + Glycerol (R07390, EC 2.7.8.-). Catalysed by cardiolipin synthase A/B: cls (E5Z56_02035), cls (E5Z56_04430).
- D-Glucose 6-phosphate <=> D-Glucose. ATP + D-Glucose <=> ADP + D-Glucose 6-phosphate (R00299, EC 2.7.1.2). Catalysed by glucokinase: E5Z56_04870.
- D-Glucose 6-phosphate <=> D-Fructose 6-phosphate (R00771, EC 5.3.1.9). Catalysed by glucose-6-phosphate isomerase: E5Z56_08195.
- L-Asparagine <=> L-Aspartate. L-Asparagine + H2O <=> L-Aspartate + Ammonia (R00485, EC 3.5.1.1). Catalysed by L-asparaginase: E5Z56_05880.
- L-Asparagine <=> L-Aspartate. ATP + L-Aspartate + L-Glutamine + H2O <=> AMP + Diphosphate + L-Asparagine + L-Glutamate (R00578, EC 6.3.5.4). Catalysed by asparagine synthase (glutamine-hydrolysing): asnB (E5Z56_00360), asnB (E5Z56_04615).
- ITP <=> IMP. ITP + H2O <=> IMP + Diphosphate (R00720, EC 3.6.1.66). Catalysed by XTP/dITP diphosphohydrolase: rdgB; nucleoside triphosphate diphosphatase: mazG.
- Ethanol <=> Acetaldehyde. Ethanol + NAD+ <=> Acetaldehyde + NADH + H+ (R00754, EC 1.1.1.1). Catalysed by acetaldehyde dehydrogenase / alcohol dehydrogenase: adhE.
- D-Sorbitol <=> D-Fructose. D-Sorbitol + NAD+ <=> D-Fructose + NADH + H+ (R00875, EC 1.1.1.14). Catalysed by L-iditol 2-dehydrogenase: E5Z56_05115.
- Butanal <=> Butanoyl-CoA. Butanal + CoA + NAD+ <=> Butanoyl-CoA + NADH + H+ (R01172, EC 1.2.1.10). Catalysed by acetaldehyde dehydrogenase / alcohol dehydrogenase: adhE.
- O-Acetyl-L-homoserine <=> L-Homocysteine. O-Acetyl-L-homoserine + Hydrogen sulfide <=> L-Homocysteine + Acetate (R01287, EC 2.5.1.49). Catalysed by O-acetylhomoserine (thiol)-lyase: E5Z56_01645, E5Z56_09480.
- 2-Oxosuccinamate <=> Oxaloacetate. 2-Oxosuccinamate + H2O <=> Oxaloacetate + Ammonia (R00348, EC 3.5.1.3). Catalysed by omega-amidase: E5Z56_03525.
- Cob(I)alamin <=> Cobamide coenzyme. ATP + Cob(I)alamin <=> Triphosphate + Cobamide coenzyme (R01492, EC 2.5.1.17). Catalysed by cob(I)alamin adenosyltransferase: E5Z56_06920.
- Deoxycytidine <=> dCMP. dCMP + H2O <=> Deoxycytidine + Orthophosphate (R01664, EC 3.1.3.89). Catalysed by 5'-deoxynucleotidase: E5Z56_01260.
- (R)-S-Lactoylglutathione <=> (R)-Lactate. (R)-S-Lactoylglutathione + H2O <=> Glutathione + (R)-Lactate (R01736, EC 3.1.2.6). Catalysed by hydroxyacylglutathione hydrolase: E5Z56_09220.
- O-Acetyl-L-homoserine <=> L-Homoserine. Acetyl-CoA + L-Homoserine <=> CoA + O-Acetyl-L-homoserine (R01776, EC 2.3.1.31). Catalysed by homoserine O-succinyltransferase/O-acetyltransferase: metA.
- O-Acetyl-L-homoserine <=> L-Homocysteine. O-Acetyl-L-homoserine + Thiosulfate + Thioredoxin + H+ <=> L-Homocysteine + Sulfite + Thioredoxin disulfide + Acetate (R02026). Catalysed by O-acetylhomoserine (thiol)-lyase: E5Z56_01645, E5Z56_09480.
- Propane-1,2-diol <=> (S)-Lactaldehyde. Propane-1,2-diol + NAD+ <=> (S)-Lactaldehyde + NADH + H+ (R02257, EC 1.1.1.77). Catalysed by lactaldehyde reductase: fucO.
- Nicotinamide D-ribonucleotide <=> NAD+. NAD+ + H2O <=> AMP + Nicotinamide D-ribonucleotide (R00103, EC 3.6.1.22, 3.6.1.9). Catalysed by NAD+ diphosphatase: E5Z56_02185, E5Z56_09955; nucleoside triphosphate diphosphatase: mazG.
- Nicotinamide D-ribonucleotide <=> NAD+. ATP + Nicotinamide D-ribonucleotide <=> Diphosphate + NAD+ (R00137, EC 2.7.7.18). Catalysed by nicotinate-nucleotide adenylyltransferase: nadD.
- Deoxyuridine <=> dUMP. dUMP + H2O <=> Deoxyuridine + Orthophosphate (R02102, EC 3.1.3.89). Catalysed by 5'-deoxynucleotidase: E5Z56_01260.
- (R)-S-Lactoylglutathione <=> Methylglyoxal. (R)-S-Lactoylglutathione <=> Glutathione + Methylglyoxal (R02530, EC 4.4.1.5). Catalysed by lactoylglutathione lyase: E5Z56_01460.
- N-Trimethyl-2-aminoethylphosphonate <=> CMP-N-trimethyl-2-aminoethylphosphonate. CTP + N-Trimethyl-2-aminoethylphosphonate <=> Diphosphate + CMP-N-trimethyl-2-aminoethylphosphonate (R02590, EC 2.7.7.15). Catalysed by choline-phosphate cytidylyltransferase: E5Z56_02525.
- beta-D-Fructose 6-phosphate <=> alpha-D-Glucose 6-phosphate. alpha-D-Glucose 6-phosphate <=> beta-D-Fructose 6-phosphate (R02740, EC 5.3.1.9). Catalysed by glucose-6-phosphate isomerase: E5Z56_08195.
- 3-Oxoacyl-[acyl-carrier protein] <=> (3R)-3-Hydroxyacyl-[acyl-carrier protein]. (3R)-3-Hydroxyacyl-[acyl-carrier protein] + NADP+ <=> 3-Oxoacyl-[acyl-carrier protein] + NADPH + H+ (R02767, EC 1.1.1.100). Catalysed by 3-oxoacyl-[acyl-carrier protein] reductase: E5Z56_05920, fabG.
- (3R)-3-Hydroxyacyl-[acyl-carrier protein] <=> trans-2,3-Dehydroacyl-[acyl-carrier protein]. (3R)-3-Hydroxyacyl-[acyl-carrier protein] <=> trans-2,3-Dehydroacyl-[acyl-carrier protein] + H2O (R10208, EC 4.2.1.59). Catalysed by 3-hydroxyacyl-[acyl-carrier-protein] dehydratase: E5Z56_07395.
- UDP-N-acetylmuramoyl-L-alanine <=> UDP-N-acetylmuramoyl-L-alanyl-D-glutamate. ATP + UDP-N-acetylmuramoyl-L-alanine + D-Glutamate <=> ADP + Orthophosphate + UDP-N-acetylmuramoyl-L-alanyl-D-glutamate (R02783, EC 6.3.2.9). Catalysed by UDP-N-acetylmuramoylalanine--D-glutamate ligase: E5Z56_11110.
- UDP-N-acetylmuramoyl-L-alanyl-gamma-D-glutamyl-L-lysine <=> UDPMurNAc(oyl-L-Ala-D-gamma-Glu-L-Lys-D-Ala-D-Ala). ATP + UDP-N-acetylmuramoyl-L-alanyl-gamma-D-glutamyl-L-lysine + D-Alanyl-D-alanine <=> ADP + Orthophosphate + UDPMurNAc(oyl-L-Ala-D-gamma-Glu-L-Lys-D-Ala-D-Ala) (R04573, EC 6.3.2.10). Catalysed by UDP-N-acetylmuramoyl-tripeptide--D-alanyl-D-alanine ligase: E5Z56_05090.
- UDPMurNAc(oyl-L-Ala-D-gamma-Glu-L-Lys-D-Ala-D-Ala) <=> MurAc(oyl-L-Ala-D-gamma-Glu-L-Lys-D-Ala-D-Ala)-diphospho-undecaprenol. UDPMurNAc(oyl-L-Ala-D-gamma-Glu-L-Lys-D-Ala-D-Ala) + di-trans,poly-cis-Undecaprenyl phosphate <=> UMP + MurAc(oyl-L-Ala-D-gamma-Glu-L-Lys-D-Ala-D-Ala)-diphospho-undecaprenol (R05629, EC 2.7.8.13). Catalysed by phospho-N-acetylmuramoyl-pentapeptide-transferase: E5Z56_06215.
- MurAc(oyl-L-Ala-D-gamma-Glu-L-Lys-D-Ala-D-Ala)-diphospho-undecaprenol <=> Undecaprenyl-diphospho-N-acetylmuramoyl-(N-acetylglucosamine)-L-alanyl-gamma-D-glutamyl-L-lysyl-D-alanyl-D-alanine. MurAc(oyl-L-Ala-D-gamma-Glu-L-Lys-D-Ala-D-Ala)-diphospho-undecaprenol + UDP-N-acetyl-alpha-D-glucosamine <=> Undecaprenyl-diphospho-N-acetylmuramoyl-(N-acetylglucosamine)-L-alanyl-gamma-D-glutamyl-L-lysyl-D-alanyl-D-alanine + UDP (R05662, EC 2.4.1.227). Catalysed by UDP-N-acetylglucosamine--N-acetylmuramyl-(pentapeptide) pyrophosphoryl-undecaprenol N-acetylglucosamine transferase: murG.
- Undecaprenyl-diphospho-N-acetylmuramoyl-(N-acetylglucosamine)-L-alanyl-gamma-D-glutamyl-L-lysyl-D-alanyl-D-alanine <=> Undecaprenyl-diphospho-N-acetylmuramoyl-(N-acetylglucosamine)-L-alanyl-D-isoglutaminyl-L-lysyl-D-alanyl-D-alanine. ATP + Undecaprenyl-diphospho-N-acetylmuramoyl-(N-acetylglucosamine)-L-alanyl-gamma-D-glutamyl-L-lysyl-D-alanyl-D-alanine + Ammonia <=> ADP + Orthophosphate + Undecaprenyl-diphospho-N-acetylmuramoyl-(N-acetylglucosamine)-L-alanyl-D-isoglutaminyl-L-lysyl-D-alanyl-D-alanine (R05030, EC 6.3.5.13). Catalysed by lipid II isoglutaminyl synthase (glutamine-hydrolysing): E5Z56_06370; lipid II isoglutaminyl synthase (glutamine-hydrolysing): E5Z56_06375.
- XTP <=> Xanthosine 5'-phosphate. XTP + H2O <=> Xanthosine 5'-phosphate + Diphosphate (R02720, EC 3.6.1.66). Catalysed by XTP/dITP diphosphohydrolase: rdgB.
- Pantetheine <=> Pantetheine 4'-phosphate. ATP + Pantetheine <=> ADP + Pantetheine 4'-phosphate (R02971, EC 2.7.1.33). Catalysed by type III pantothenate kinase: E5Z56_05860.
- 3-Mercaptolactate <=> Mercaptopyruvate. 3-Mercaptolactate + NAD+ <=> Mercaptopyruvate + NADH + H+ (R03104, EC 1.1.1.27). Catalysed by L-lactate dehydrogenase: E5Z56_05985.
- UDP-N-acetylmuramoyl-L-alanine <=> UDP-N-acetylmuramate. ATP + UDP-N-acetylmuramate + L-Alanine <=> ADP + Orthophosphate + UDP-N-acetylmuramoyl-L-alanine (R03193, EC 6.3.2.8). Catalysed by UDP-N-acetylmuramate--alanine ligase: murC (E5Z56_00705).
- 2-Carboxy-2,5-dihydro-5-oxofuran-2-acetate <=> 2-Oxo-2,3-dihydrofuran-5-acetate. 2-Carboxy-2,5-dihydro-5-oxofuran-2-acetate <=> 2-Oxo-2,3-dihydrofuran-5-acetate + CO2 (R03470, EC 4.1.1.44). Catalysed by 4-carboxymuconolactone decarboxylase: E5Z56_10275.
- 2',3'-Cyclic AMP <=> 3'-AMP. 2',3'-Cyclic AMP + H2O <=> 3'-AMP (R03537, EC 3.1.4.16). Catalysed by 2',3'-cyclic-nucleotide 2'-phosphodiesterase: E5Z56_00340.
- 2',3'-Cyclic UMP <=> 3'-UMP. 2',3'-Cyclic UMP + H2O <=> 3'-UMP (R03538, EC 3.1.4.16). Catalysed by 2',3'-cyclic-nucleotide 2'-phosphodiesterase: E5Z56_00340.
- Carbamate <=> Carbamoyl phosphate. ATP + Carbamate <=> ADP + Carbamoyl phosphate (R01395, EC 6.3.5.5). Catalysed by carbamoyl-phosphate synthase large subunit: carB; carbamoyl-phosphate synthase small subunit: E5Z56_07315.
- D-Allose 6-phosphate <=> D-Allulose 6-phosphate (R09030, EC 5.3.1.6). Catalysed by ribose 5-phosphate isomerase B: rpiB.
- D-Allulose 6-phosphate <=> D-Fructose 6-phosphate (R09031, EC 5.1.3.-). Catalysed by D-allulose-6-phosphate 3-epimerase: E5Z56_05105.
- Glutaminyl-tRNA <=> L-Glutamine. ATP + L-Glutamine + tRNA(Gln) <=> AMP + Diphosphate + Glutaminyl-tRNA (R03652, EC 6.1.1.18). Catalysed by glutaminyl-tRNA synthetase: E5Z56_05925.
- Glutaminyl-tRNA <=> L-Glutamyl-tRNA(Gln). Glutaminyl-tRNA + L-Glutamate + Orthophosphate + ADP <=> L-Glutamyl-tRNA(Gln) + L-Glutamine + ATP + H2O (R03905, EC 6.3.5.7). Catalysed by aspartyl-tRNA(Asn)/glutamyl-tRNA(Gln) amidotransferase subunit A: gatA (E5Z56_07280); aspartyl-tRNA(Asn)/glutamyl-tRNA(Gln) amidotransferase subunit B: gatB (E5Z56_07285); aspartyl-tRNA(Asn)/glutamyl-tRNA(Gln) amidotransferase subunit C: gatC (E5Z56_07275).
- 2',3'-Cyclic CMP <=> 3'-CMP. 2',3'-Cyclic CMP + H2O <=> 3'-CMP (R03929, EC 3.1.4.16). Catalysed by 2',3'-cyclic-nucleotide 2'-phosphodiesterase: E5Z56_00340.
- Selenohomocysteine <=> L-Selenomethionine. Selenohomocysteine + 5-Methyltetrahydropteroyltri-L-glutamate <=> L-Selenomethionine + Tetrahydropteroyltri-L-glutamate (R09365, EC 2.1.1.13, 2.1.1.14). Catalysed by 5-methyltetrahydrofolate--homocysteine methyltransferase: E5Z56_03955; 5-methyltetrahydropteroyltriglutamate--homocysteine methyltransferase: metE.
- L-Selenomethionine <=> Selenomethionyl-tRNA(Met). ATP + L-Selenomethionine + tRNA(Met) <=> AMP + Diphosphate + Selenomethionyl-tRNA(Met) (R04773, EC 6.1.1.10). Catalysed by methionyl-tRNA synthetase: metG (E5Z56_04305).
- 2',3'-Cyclic GMP <=> Guanosine 3'-phosphate. 2',3'-Cyclic GMP + H2O <=> Guanosine 3'-phosphate (R05135, EC 3.1.4.16). Catalysed by 2',3'-cyclic-nucleotide 2'-phosphodiesterase: E5Z56_00340.
- trans-3-Chloroallyl aldehyde <=> trans-3-Chloro-2-propene-1-ol. trans-3-Chloro-2-propene-1-ol + NAD+ <=> trans-3-Chloroallyl aldehyde + NADH + H+ (R05233, EC 1.1.1.1). Catalysed by acetaldehyde dehydrogenase / alcohol dehydrogenase: adhE.
- cis-3-Chloroallyl aldehyde <=> cis-3-Chloro-2-propene-1-ol. cis-3-Chloro-2-propene-1-ol + NAD+ <=> cis-3-Chloroallyl aldehyde + NADH + H+ (R05234, EC 1.1.1.1). Catalysed by acetaldehyde dehydrogenase / alcohol dehydrogenase: adhE.
- (S)-2-Aminobutanoate <=> 2-Oxobutanoate. (S)-2-Aminobutanoate + 2-Oxoglutarate <=> 2-Oxobutanoate + L-Glutamate (R10991, EC 2.6.1.42). Catalysed by branched-chain amino acid aminotransferase: E5Z56_10155.
- Acyl-[acyl-carrier protein] <=> Acyl phosphate. Acyl-[acyl-carrier protein] + Orthophosphate <=> Acyl phosphate + Acyl-carrier protein (R12240, EC 2.3.1.274). Catalysed by phosphate acyltransferase: plsX (E5Z56_11045).
- Acyl-[acyl-carrier protein] + Malonyl-[acyl-carrier protein] <=> 3-Oxoacyl-[acyl-carrier protein] + CO2 + Acyl-carrier protein (R02768, EC 2.3.1.179). Catalysed by 3-oxoacyl-[acyl-carrier-protein] synthase II: fabF.

Other genes on the map:
- E5Z56_00510: F0F1 ATP synthase subunit A [K02108]
- atpF (E5Z56_00485): F0F1 ATP synthase subunit B [K02109]
- atpE (E5Z56_00490): ATP synthase F0 subunit C [K02110]
- E5Z56_00475: F0F1 ATP synthase subunit alpha [K02111; EC 7.1.2.2, 7.2.2.1]
- atpD (E5Z56_00465): F0F1 ATP synthase subunit beta [K02112; EC 7.1.2.2, 7.2.2.1]
- atpH (E5Z56_00480): ATP synthase F1 subunit delta [K02113]
- atpC (E5Z56_00460): ATP synthase F1 subunit epsilon [K02114]
- atpG (E5Z56_00470): ATP synthase F1 subunit gamma [K02115]
- E5Z56_03935: penicillin-binding protein [K05364]
- E5Z56_07360: penicillin-binding protein [K05366; EC 2.4.99.28, 3.4.16.4]
- E5Z56_04660: penicillin-binding protein [K05515; EC 3.4.16.4]
- E5Z56_00315: D-alanyl-D-alanine carboxypeptidase [K07258; EC 3.4.16.4]
- E5Z56_08190: D-alanyl-D-alanine carboxypeptidase [K07258; EC 3.4.16.4]
- E5Z56_08475: D-alanyl-D-alanine carboxypeptidase [K07258; EC 3.4.16.4]
- E5Z56_00300: D-alanyl-D-alanine carboxypeptidase family protein [K07260; EC 3.4.17.14]
- E5Z56_06210: PASTA domain-containing protein [K08384]

The pathway described above: Metabolic pathways - Ruminococcus bovis
KEGG pathway ruj01100

Modules complete in this genome:
- Valine/isoleucine biosynthesis, pyruvate => valine / 2-oxobutanoate => isoleucine (M00019)
- Cysteine biosynthesis, serine => cysteine (M00021)
- Tryptophan biosynthesis, chorismate => tryptophan (M00023)
- Ornithine biosynthesis, glutamate => ornithine (M00028)
- beta-Oxidation, acyl-CoA synthesis (M00086)
- C1-unit interconversion, prokaryotes (M00140)
- Citrate cycle, first carbon oxidation, oxaloacetate => 2-oxoglutarate (M00010)
- Glycolysis, core module involving three-carbon compounds (M00002)
- Gluconeogenesis, oxaloacetate => fructose-6P (M00003)
- PRPP biosynthesis, ribose-5P => PRPP (M00005)
- Glycolysis (Embden-Meyerhof pathway), glucose => pyruvate (M00001)
- NAD biosynthesis, aspartate => quinolinate => NAD (M00115)
- Pantothenate biosynthesis, valine/L-aspartate => pantothenate (M00119)
- Proline biosynthesis, glutamate => proline (M00015)
- UDP-Glc biosynthesis, Glc => UDP-Glc (M00549)
- Galactose degradation, Leloir pathway, galactose => alpha-D-glucose-1P (M00632)
- UDP-Gal biosynthesis, Gal => UDP-Gal (M00554)
- Isoleucine biosynthesis, threonine => 2-oxobutanoate => isoleucine (M00570)
- F-type ATPase, prokaryotes and chloroplasts (M00157)
- Phosphate acetyltransferase-acetate kinase pathway, acetyl-CoA => acetate (M00579)
- Leucine biosynthesis, 2-oxoisovalerate => 2-oxoisocaproate (M00432)
- Fatty acid biosynthesis, elongation (M00083)
- Pyruvate oxidation, pyruvate => acetyl-CoA (M00307)
- Phosphatidylethanolamine (PE) biosynthesis, PA => PS => PE (M00093)
- Arginine biosynthesis, ornithine => arginine (M00844)
- Glycogen degradation, glycogen => glucose-6P (M00855)
- Glycogen biosynthesis, glucose-1P => glycogen/starch (M00854)
- UDP-GlcNAc biosynthesis, prokaryotes, Fru-6P => UDP-GlcNAc (M00909)
- Pyridoxal phosphate biosynthesis, R5P + glyceraldehyde-3P + glutamine => pyridoxal-P (M00916)
- Thiamine salvage pathway, HMP/HET => TMP (M00899)
- UDP-MurNAc biosynthesis, Fru-6P => UDP-MurNAc (M00995)

Related pathways:
- Glycolysis / Gluconeogenesis; Citrate cycle (TCA cycle); Pentose phosphate pathway; Pentose and glucuronate interconversions; Fructose and mannose metabolism; Galactose metabolism; Fatty acid biosynthesis; Fatty acid degradation; Oxidative phosphorylation; Arginine biosynthesis; Purine metabolism; Pyrimidine metabolism; Alanine, aspartate and glutamate metabolism; Glycine, serine and threonine metabolism; Monobactam biosynthesis; Cysteine and methionine metabolism; Valine, leucine and isoleucine degradation; Valine, leucine and isoleucine biosynthesis; Lysine biosynthesis; Arginine and proline metabolism; Carbapenem biosynthesis; Histidine metabolism; Tyrosine metabolism; Phenylalanine metabolism; Benzoate degradation; Phenylalanine, tyrosine and tryptophan biosynthesis; Novobiocin biosynthesis; beta-Alanine metabolism; Taurine and hypotaurine metabolism; Selenocompound metabolism; Cyanoamino acid metabolism; D-Amino acid metabolism; Starch and sucrose metabolism; Amino sugar and nucleotide sugar metabolism; Streptomycin biosynthesis; Polyketide sugar unit biosynthesis; Lipopolysaccharide biosynthesis; O-Antigen nucleotide sugar biosynthesis; Exopolysaccharide biosynthesis; Peptidoglycan biosynthesis; Teichoic acid biosynthesis; Glycerolipid metabolism; Glycerophospholipid metabolism; Pyruvate metabolism; Chloroalkane and chloroalkene degradation; Naphthalene degradation; Glyoxylate and dicarboxylate metabolism; Propanoate metabolism; Butanoate metabolism; C5-Branched dibasic acid metabolism; One carbon pool by folate; Methane metabolism; Carbon fixation by Calvin cycle; Other carbon fixation pathways; Thiamine metabolism; Riboflavin metabolism; Vitamin B6 metabolism; Nicotinate and nicotinamide metabolism; Pantothenate and CoA biosynthesis; Biotin metabolism; Folate biosynthesis; Porphyrin metabolism; Terpenoid backbone biosynthesis; Nitrogen metabolism; Sulfur metabolism
